iSSON_1240 (pascalaldo/bigg_models_data): Murein Recycling
Organism: an organism or community that the file does not name
38 reactions and 29 genes.

1. D-alanine-D-alanine dipeptidase, EC 3.4.13.22
   D-Alanyl-D-alanine + H2O → 2 D-Alanine  (cytosol)
   Genes: SSON_1636

2. murein D,D-endopeptidase (murein3px4p) (periplasm)
   H2O + two disacharide linked murein units, tripeptide crosslinked tetrapeptide (A2pm->D-ala) (middle of chain) → two linked disacharide tetrapeptide and tripeptide murein units (uncrosslinked, middle of chain)  (periplasm)
   Genes: SSON_3330 or SSON_2386 or SSON_2191

3. murein lytic transglycosylase (murein4p3p) (periplasm)
   two linked disacharide tetrapeptide and tripeptide murein units (uncrosslinked, middle of chain) → N-Acetyl-D-glucosamine(anhydrous)N-Acetylmuramyl-tetrapeptide + N-Acetyl-D-glucosamine(anhydrous)N-Acetylmuramyl-tripeptide  (periplasm)
   Genes: SSON_1184 or SSON_2641 or SSON_3233 or SSON_4542 or SSON_2970 or SSON_2845

4. N-Acetyl-D-glucosamine(anhydrous)N-Acetylmuramyl-tripeptide amidase (periplasm)
   H2O + N-Acetyl-D-glucosamine(anhydrous)N-Acetylmuramyl-tripeptide → N-Acetyl-D-glucosamine(anhydrous)N-Acetylmuramic acid + L-alanine-D-glutamate-meso-2,6-diaminoheptanedioate  (periplasm)
   Genes: SSON_2524 or SSON_2974 or SSON_4354

5. tripeptide (LalaDgluMdap) transport via ABC system (periplasm)
   ATP [cytosol] + H2O [cytosol] + L-alanine-D-glutamate-meso-2,6-diaminoheptanedioate [periplasm] → Phosphate [cytosol] + ADP [cytosol] + H+ [cytosol] + L-alanine-D-glutamate-meso-2,6-diaminoheptanedioate [cytosol]
   Genes: SSON_1804 and SSON_1936 and SSON_1935 and SSON_1934 and SSON_1933

6. L-alanyl-gamma-D-glutamyl-meso-diaminopimelate hydrolase
   H2O + L-alanine-D-glutamate-meso-2,6-diaminoheptanedioate → meso-2,6-Diaminoheptanedioate + L-alanine-D-glutamate  (cytosol)
   Genes: SSON_1812

7. L-alanyl-gamma-glutamate epimerase, EC 5.1.1.20
   L-alanine-D-glutamate ⇌ L-alanine-L-glutamate  (cytosol)
   Genes: SSON_1813

8. L-alanyl-gamma-L-glutamate peptidase, EC 3.4.13.18
   L-alanine-L-glutamate + H2O → L-Alanine + L-Glutamate  (cytosol)
   Genes: SSON_0279

9. UDP-N-acetylmuramate:L-alanyl-gamma-D-glutamyl-meso-diaminopimelate ligase
   UDP-N-acetylmuramate + ATP + L-alanine-D-glutamate-meso-2,6-diaminoheptanedioate → ADP + UDP-N-acetylmuramoyl-L-alanyl-D-gamma-glutamyl-meso-2,6-diaminopimelate + H+ + Phosphate  (cytosol)
   Genes: SSON_4414

10. GlcNAc-anhMurNAc transport in via proton symport (periplasm)
   H+ [periplasm] + N-Acetyl-D-glucosamine(anhydrous)N-Acetylmuramic acid [periplasm] → N-Acetyl-D-glucosamine(anhydrous)N-Acetylmuramic acid [cytosol] + H+ [cytosol]
   Genes: SSON_0416

11. N-Acetyl-D-glucosamine(anhydrous)N-Acetylmuramyl beta -1,4-N-acetylglucosaminidase
   H2O + N-Acetyl-D-glucosamine(anhydrous)N-Acetylmuramic acid → N-Acetyl-D-glucosamine + 1,6-anhydrous-N-Acetylmuramate  (cytosol)
   Genes: SSON_1127

12. N-acetylglucosamine kinase, EC 2.7.1.59
   ATP + N-Acetyl-D-glucosamine → ADP + N-Acetyl-D-glucosamine 6-phosphate + H+  (cytosol)
   Genes: SSON_1139

13. 1,6-anhydrous-N-Acetylmuramate kinase
   ATP + 1,6-anhydrous-N-Acetylmuramate + H2O → ADP + H+ + N-acetylmuramate 6-phosphate  (cytosol)
   Genes: SSON_1516

14. GlcNAc-anhMurNAc tripeptide transport in via proton symport (periplasm)
   H+ [periplasm] + N-Acetyl-D-glucosamine(anhydrous)N-Acetylmuramyl-tripeptide [periplasm] → N-Acetyl-D-glucosamine(anhydrous)N-Acetylmuramyl-tripeptide [cytosol] + H+ [cytosol]
   Genes: SSON_0416

15. N-Acetyl-D-glucosamine(anhydrous)N-Acetylmuramyl-tripeptide amidase
   N-Acetyl-D-glucosamine(anhydrous)N-Acetylmuramyl-tripeptide + H2O → N-Acetyl-D-glucosamine(anhydrous)N-Acetylmuramic acid + L-alanine-D-glutamate-meso-2,6-diaminoheptanedioate  (cytosol)
   Genes: SSON_0118

16. N-Acetyl-D-glucosamine(anhydrous)N-Acetylmuramyl-tripeptide beta -1,4-N-acetylglucosaminidase
   N-Acetyl-D-glucosamine(anhydrous)N-Acetylmuramyl-tripeptide + H2O → 1,6-anhydrous-N-Acetylmuramyl-tripeptide + N-Acetyl-D-glucosamine  (cytosol)
   Genes: SSON_1127

17. anhydrous-N-Acetylmuramyl-tripeptide amidase
   1,6-anhydrous-N-Acetylmuramyl-tripeptide + H2O → 1,6-anhydrous-N-Acetylmuramate + L-alanine-D-glutamate-meso-2,6-diaminoheptanedioate  (cytosol)
   Genes: SSON_0118

18. N-Acetyl-D-glucosamine(anhydrous)N-Acetylmuramyl-tetrapeptide amidase (periplasm)
   N-Acetyl-D-glucosamine(anhydrous)N-Acetylmuramyl-tetrapeptide + H2O → L-alanine-D-glutamate-meso-2,6-diaminoheptanedioate-D-alanine + N-Acetyl-D-glucosamine(anhydrous)N-Acetylmuramic acid  (periplasm)
   Genes: SSON_2524 or SSON_2974 or SSON_4354

19. tetrapeptide L,D-carboxypeptidase (periplasm)
   H2O + L-alanine-D-glutamate-meso-2,6-diaminoheptanedioate-D-alanine → D-Alanine + L-alanine-D-glutamate-meso-2,6-diaminoheptanedioate  (periplasm)

20. tetrapeptide (LalaDgluMdapDala) transport via ABC system (periplasm)
   ATP [cytosol] + L-alanine-D-glutamate-meso-2,6-diaminoheptanedioate-D-alanine [periplasm] + H2O [cytosol] → ADP [cytosol] + H+ [cytosol] + L-alanine-D-glutamate-meso-2,6-diaminoheptanedioate-D-alanine [cytosol] + Phosphate [cytosol]
   Genes: SSON_1937 and SSON_1936 and SSON_1935 and SSON_1934 and SSON_1933

21. tetrapeptide L,D-carboxypeptidase
   H2O + L-alanine-D-glutamate-meso-2,6-diaminoheptanedioate-D-alanine → L-alanine-D-glutamate-meso-2,6-diaminoheptanedioate + D-Alanine  (cytosol)
   Genes: SSON_1185

22. UDP-N-acetylmuramate:L-alanyl-gamma-D-glutamyl-meso-diaminopimelate-D-alanine ligase
   L-alanine-D-glutamate-meso-2,6-diaminoheptanedioate-D-alanine + UDP-N-acetylmuramate + ATP → UDP-N-acetylmuramoyl-L-alanyl-D-gamma-glutamyl-meso-2,6-diaminopimelate-D-alanine + ADP + H+ + Phosphate  (cytosol)
   Genes: SSON_4414

23. UDP-N-acetylmuramoyl-L-alanyl-D-gamma-glutamyl-meso-2,6-diaminopimelate-D-alanine L,D-carboxypeptidase
   UDP-N-acetylmuramoyl-L-alanyl-D-gamma-glutamyl-meso-2,6-diaminopimelate-D-alanine + H2O → D-Alanine + UDP-N-acetylmuramoyl-L-alanyl-D-gamma-glutamyl-meso-2,6-diaminopimelate  (cytosol)
   Genes: SSON_1185

24. N-Acetyl-D-glucosamine(anhydrous)N-Acetylmuramyl-tetrapeptide L,D-carboxypeptidase (periplasmic)
   N-Acetyl-D-glucosamine(anhydrous)N-Acetylmuramyl-tetrapeptide + H2O → N-Acetyl-D-glucosamine(anhydrous)N-Acetylmuramyl-tripeptide + D-Alanine  (periplasm)

25. GlcNAc-anhMurNAc tetrapeptide transport in via proton symport (periplasm)
   H+ [periplasm] + N-Acetyl-D-glucosamine(anhydrous)N-Acetylmuramyl-tetrapeptide [periplasm] → N-Acetyl-D-glucosamine(anhydrous)N-Acetylmuramyl-tetrapeptide [cytosol] + H+ [cytosol]
   Genes: SSON_0416

26. N-Acetyl-D-glucosamine(anhydrous)N-Acetylmuramyl-tetrapeptide amidase
   N-Acetyl-D-glucosamine(anhydrous)N-Acetylmuramyl-tetrapeptide + H2O → N-Acetyl-D-glucosamine(anhydrous)N-Acetylmuramic acid + L-alanine-D-glutamate-meso-2,6-diaminoheptanedioate-D-alanine  (cytosol)
   Genes: SSON_0118

27. N-Acetyl-D-glucosamine(anhydrous)N-Acetylmuramyl-tetrapeptide L,D-carboxypeptidase
   N-Acetyl-D-glucosamine(anhydrous)N-Acetylmuramyl-tetrapeptide + H2O → N-Acetyl-D-glucosamine(anhydrous)N-Acetylmuramyl-tripeptide + D-Alanine  (cytosol)
   Genes: SSON_1185

28. N-Acetyl-D-glucosamine(anhydrous)N-Acetylmuramyl-tetrapeptide beta -1,4-N-acetylglucosaminidase
   N-Acetyl-D-glucosamine(anhydrous)N-Acetylmuramyl-tetrapeptide + H2O → N-Acetyl-D-glucosamine + 1,6-anhydrous-N-Acetylmuramyl-tetrapeptide  (cytosol)
   Genes: SSON_1127

29. anhydrous-N-Acetylmuramyl-tetrapeptide amidase
   1,6-anhydrous-N-Acetylmuramyl-tetrapeptide + H2O → L-alanine-D-glutamate-meso-2,6-diaminoheptanedioate-D-alanine + 1,6-anhydrous-N-Acetylmuramate  (cytosol)
   Genes: SSON_0118

30. anhydrous-N-Acetylmuramyl-tetrapeptide L,D-carboxypeptidase
   1,6-anhydrous-N-Acetylmuramyl-tetrapeptide + H2O → D-Alanine + 1,6-anhydrous-N-Acetylmuramyl-tripeptide  (cytosol)
   Genes: SSON_1185

31. murein D,D-endopeptidase (murein5px4p) (periplasm)
   H2O + two disacharide linked murein units, pentapeptide crosslinked tetrapeptide (A2pm->D-ala) (middle of chain) → two linked disacharide pentapeptide and tetrapeptide murein units (uncrosslinked, middle of chain)  (periplasm)
   Genes: SSON_3330 or SSON_2386 or SSON_2191

32. murein D,D-endopeptidase (murein4px4px4p) (periplasm)
   H2O + three disacharide linked murein units (tetrapeptide crosslinked tetrapeptide (A2pm->D-ala) & tetrapeptide corsslinked tetrapeptide (A2pm->D-ala)) (middle of chain) → three disacharide linked murein units (tetrapeptide crosslinked tetrapeptide (A2pm->D-ala), one uncrosslinked tetrapaptide) (middle of chain)  (periplasm)
   Genes: SSON_3330 or SSON_2386 or SSON_2191

33. murein lytic transglycosylase (murein4px4p4p) (periplasm)
   three disacharide linked murein units (tetrapeptide crosslinked tetrapeptide (A2pm->D-ala), one uncrosslinked tetrapaptide) (middle of chain) → N-Acetyl-D-glucosamine(anhydrous)N-Acetylmuramyl-tetrapeptide + two disacharide linked murein units, tetrapeptide corsslinked tetrapeptide (A2pm->D-ala) (middle of chain)  (periplasm)
   Genes: SSON_2845 or SSON_1184 or SSON_3233 or SSON_2641 or SSON_4542 or SSON_2970

34. murein D,D-endopeptidase (murein4px4p) (periplasm)
   H2O + two disacharide linked murein units, tetrapeptide corsslinked tetrapeptide (A2pm->D-ala) (middle of chain) → two linked disacharide tetrapeptide murein units (uncrosslinked, middle of chain)  (periplasm)
   Genes: SSON_3330 or SSON_2386 or SSON_2191

35. murein lytic transglycosylase (murein4p4p) (periplasm)
   two linked disacharide tetrapeptide murein units (uncrosslinked, middle of chain) → 2 N-Acetyl-D-glucosamine(anhydrous)N-Acetylmuramyl-tetrapeptide  (periplasm)
   Genes: SSON_2641 or SSON_3233 or SSON_4542 or SSON_2970 or SSON_2845 or SSON_1184

36. murein L,D-endopeptidase (murein3px3p) (periplasm)
   H2O + two disacharide linked murein units, tripeptide crosslinked tripeptide (A2pm->A2pm) (middle of chain) → two linked disacharide tripeptide murein units (uncrosslinked, middle of chain)  (periplasm)

37. murein lytic transglycosylase (murein3p3p) (periplasm)
   two linked disacharide tripeptide murein units (uncrosslinked, middle of chain) → 2 N-Acetyl-D-glucosamine(anhydrous)N-Acetylmuramyl-tripeptide  (periplasm)
   Genes: SSON_1184 or SSON_3233 or SSON_2641 or SSON_4542 or SSON_2970 or SSON_2845

38. murein L,D-endopeptidase (murein5px3p) (periplasm)
   two disacharide linked murein units, pentapeptide corsslinked tripeptide (A2pm->A2pm) (middle of chain) + H2O → two linked disacharide pentapeptide and tripeptide murein units (uncrosslinked, middle of chain)  (periplasm)

Genes: SSON_1804, SSON_1936, SSON_1935, SSON_1934, SSON_1933, SSON_1185, SSON_1937, SSON_1139, SSON_0118, SSON_2524, SSON_2974, SSON_4354, SSON_1127, SSON_0416, SSON_1636, SSON_1813, SSON_1516, SSON_1812, SSON_0279, SSON_3330, SSON_2386, SSON_2191, SSON_2641, SSON_3233, SSON_4542, SSON_2970, SSON_2845, SSON_1184, SSON_4414